Inorganic Ion Transport and Metabolism in Shewanella pealeana ATCC 700345
Subsystem of KBase model GCF_000018285.1, a genome-scale metabolic model of Shewanella pealeana ATCC 700345. It holds 8 reactions and 14 genes.
The model file names no subsystems; reactions are grouped by the subsystem or pathway that their identifiers have in BiGG, VMH, KEGG or MetaCyc, so a group may be only a fragment of its pathway.

1. nitrite transport in via proton symport, reversible
   H+ [extracellular space] + Nitrite [extracellular space] <-> H+ [cytosol] + Nitrite [cytosol]
   Genes: SPEA_RS09510

2. Cadmium-translocating P-type ATPase, EC 3.6.3.3, 3.6.3.46, 3.A.3.-.-
   H2O [cytosol] + ATP [cytosol] + Cd2+ [cytosol] -> ADP [cytosol] + Phosphate [cytosol] + H+ [cytosol] + Cd2+ [extracellular space]
   Genes: SPEA_RS14670

3. iron (II) transport via ABC system
   H2O [cytosol] + ATP [cytosol] + Fe2+ [extracellular space] -> ADP [cytosol] + Phosphate [cytosol] + H+ [cytosol] + Fe2+ [cytosol]
   Genes: SPEA_RS14255

4. phosphate-transporting ATPase, EC 3.6.3.27, 3.A.1.7.-, 7.3.2.1
   H2O [cytosol] + ATP [cytosol] + Phosphate [extracellular space] <-> ADP [cytosol] + 2 Phosphate [cytosol] + H+ [cytosol]
   Genes: SPEA_RS15655 and SPEA_RS22205 and SPEA_RS14525 and SPEA_RS14520 and SPEA_RS14530 and SPEA_RS22195 and SPEA_RS22200 and SPEA_RS22190

5. zinc transport via ABC system, EC 3.A.1.15.-, 7.2.2.s
   H2O [cytosol] + ATP [cytosol] + Zn2+ [extracellular space] -> ADP [cytosol] + Phosphate [cytosol] + Zn2+ [cytosol] + H+ [cytosol]
   Genes: SPEA_RS19530 and SPEA_RS19525

6. sulfate-transporting ATPase, EC 3.6.3.25
   H2O [cytosol] + ATP [cytosol] + Sulfate [extracellular space] -> ADP [cytosol] + Phosphate [cytosol] + Sulfate [cytosol] + H+ [cytosol]
   Genes: SPEA_RS08860

7. ATP phosphohydrolase (ferric-ion-transporting), EC 3.6.3.30, 7.2.2.e
   H2O [cytosol] + ATP [cytosol] + fe3 [extracellular space] -> ADP [cytosol] + Phosphate [cytosol] + H+ [cytosol] + fe3 [cytosol]

8. Mercury (Hg+2) ABC transporter
   H2O [cytosol] + ATP [cytosol] + Hg2+ [cytosol] -> ADP [cytosol] + Phosphate [cytosol] + H+ [cytosol] + Hg2+ [extracellular space]
   Genes: SPEA_RS14670

Genes: SPEA_RS09510, SPEA_RS14670, SPEA_RS14255, SPEA_RS15655, SPEA_RS22205, SPEA_RS14525, SPEA_RS14520, SPEA_RS14530, SPEA_RS22195, SPEA_RS22200, SPEA_RS22190, SPEA_RS19530, SPEA_RS19525, SPEA_RS08860